Path2Models BMID000000142094: Butanoate metabolism
Organism: Bacillus subtilis QB928
21 reactions and 31 genes.
The model assigns no subsystems; reactions are grouped by the KEGG pathway of their KEGG reaction, so a group may be only a fragment of its pathway. Arrows are two-way because the pipeline did not curate directions.

1. (S)-3-Hydroxybutanoyl-CoA hydro-lyase (MNXR1863_i), EC 4.2.1.-, 4.2.1.116, 4.2.1.17, 4.2.1.55
   H2O + crotonoyl-CoA(4-) <=> (S)-3-hydroxybutanoyl-CoA(4-)  (intracellular)
   Genes: B657_28540
   KEGG R03026

2. (S)-3-Hydroxybutanoyl-CoA:NAD+ oxidoreductase (MNXR2899_i), EC 1.1.1.157, 1.1.1.211, 1.1.1.35
   H(+) + NADH(2-) + acetoacetyl-CoA(4-) <=> (S)-3-hydroxybutanoyl-CoA(4-) + NAD(+)  (intracellular)
   Genes: B657_32840 or B657_24160
   KEGG R01975

3. (S)-3-Hydroxybutanoyl-CoA:NADP+ oxidoreductase (MNXR5688_i), EC 1.1.1.157, 1.1.1.35
   H(+) + acetoacetyl-CoA(4-) + NADPH <=> (S)-3-hydroxybutanoyl-CoA(4-) + NADP(+)  (intracellular)
   Genes: B657_24160 or B657_32840
   KEGG R01976

4. Succinate-semialdehyde:NADP+ oxidoreductase (MNXR4910_i), EC 1.2.1.16, 1.2.1.79
   2 H(+) + succinate(2-) + NADPH <=> 4-oxobutanoate + H2O + NADP(+)  (intracellular)
   Genes: B657_03910
   KEGG R00714

5. Succinate-semialdehyde:NAD+ oxidoreductase (MNXR4909_i), EC 1.2.1.16, 1.2.1.24
   2 H(+) + NADH(2-) + succinate(2-) <=> 4-oxobutanoate + H2O + NAD(+)  (intracellular)
   Genes: B657_03910
   KEGG R00713

6. (R)-3-Hydroxybutanoate:NAD+ oxidoreductase (MNXR943_i), EC 1.1.1.30
   (R)-3-hydroxybutanoate + NAD(+) <=> H(+) + NADH(2-) + acetoacetate  (intracellular)
   Genes: B657_38970
   KEGG R01361

7. (S)-3-hydroxy-3-methylglutaryl-CoA acetoacetate-lyase (acetyl-CoA-forming) (MNXR2984_i), EC 4.1.3.4
   acetoacetate + acetyl-CoA(4-) <=> (3S)-3-hydroxy-3-methylglutaryl-CoA(5-)  (intracellular)
   Genes: B657_18230
   KEGG R01360

8. succinyl-CoA:acetoacetate CoA-transferase (MNXR3946_i), EC 2.8.3.5
   acetoacetate + succinyl-CoA(5-) <=> acetoacetyl-CoA(4-) + succinate(2-)  (intracellular)
   Genes: B657_38980 or B657_38990
   KEGG R00410

9. Acetyl-CoA:acetyl-CoA C-acetyltransferase (MNXR341_i), EC 2.3.1.16, 2.3.1.9
   CoA + acetoacetyl-CoA(4-) <=> 2 acetyl-CoA(4-)  (intracellular)
   Genes: B657_10350 or B657_24170
   KEGG R00238

10. Butanoyl-CoA:acetate CoA-transferase (MNXR980_i), EC 2.8.3.8
   acetyl-CoA(4-) + butyrate <=> butanoyl-CoA + acetate  (intracellular)
   Genes: B657_19730
   KEGG R01179

11. butanoyl-CoA:phosphate butanoyltransferase (MNXR5821_i), EC 2.3.1.19
   CoA + butanoyl phosphate(2-) <=> butanoyl-CoA + phosphate  (intracellular)
   Genes: B657_24090
   KEGG R01174

12. Butanoate:CoA ligase (AMP-forming) (MNXR2039_i), EC 6.2.1.2, 6.2.1.30
   diphosphate(3-) + AMP + butanoyl-CoA <=> CoA + ATP + butyrate  (intracellular)
   Genes: B657_19730
   KEGG R01176

13. ATP:butanoate 1-phosphotransferase (MNXR6040_i), EC 2.7.2.7
   ATP + butyrate <=> butanoyl phosphate(2-) + ADP  (intracellular)
   Genes: B657_24070
   KEGG R01688

14. Acetyl-CoA:formate C-acetyltransferase (MNXR4175_i), EC 1.97.1.4, 2.3.1.54
   CoA + pyruvate <=> acetyl-CoA(4-) + formate  (intracellular)
   Genes: B657_08060 or B657_08070 or B657_08080 or B657_08090 or B657_14580 or B657_14590 or B657_14600 or B657_14610 or B657_24060
   KEGG R00212

15. pyruvate:ferredoxin 2-oxidoreductase (CoA-acetylating) (MNXR56605_i), EC 1.2.7.-, 1.2.7.1
   H(+) + CO(2) + reduced ferredoxin + acetyl-CoA(4-) <=> CoA + oxidized ferredoxin + pyruvate  (intracellular)
   Genes: B657_08060 or B657_08070 or B657_08080 or B657_08090 or B657_14580 or B657_14590 or B657_14600 or B657_14610 or B657_24060
   KEGG R01196

16. pyruvate:pyruvate acetaldehydetransferase (decarboxylating) (MNXR392_i), EC 2.2.1.6, 4.1.3.18
   H(+) + 2 pyruvate <=> CO(2) + 2-acetyllactate  (intracellular)
   Genes: B657_28300 or B657_28310 or B657_36010
   KEGG R00006, R00226

17. 2-Acetolactate carboxy-lyase (MNXR391_i), EC 4.1.1.5
   H(+) + 2-acetyllactate <=> CO(2) + (R)-acetoin  (intracellular)
   Genes: B657_36000
   KEGG R02947, R02948

18. (R)-Malate:NAD+ oxidoreductase (decarboxylating) (MNXR3382_i), EC 1.1.1.83
   (R)-malate(2-) + NAD(+) <=> NADH(2-) + CO(2) + pyruvate  (intracellular)
   Genes: B657_04000
   KEGG R00215

19. 4-aminobutyrate transaminase (pyruvate dependent) (MNXR22781_i), EC 2.6.1.-, 2.6.1.96
   4-oxobutanoate + L-alanine zwitterion <=> 4-aminobutanoate + pyruvate  (intracellular)
   Genes: B657_03900
   KEGG R10178

20. 4-aminobutanoate:2-oxoglutarate aminotransferase (MNXR30569_i), EC 2.6.1.19
   4-oxobutanoate + L-glutamate <=> 4-aminobutanoate + 2-oxoglutarate  (intracellular)
   Genes: B657_03900
   KEGG R01648

21. Succinate:ubiquinone oxidoreductase (MNXR35686_i), EC 1.3.5.1
   succinate(2-) + Ubiquinone <=> Ubiquinol + fumarate(2-)  (intracellular)
   Genes: B657_28430 or B657_28440 or B657_28450
   KEGG R02164